fatty acid beta-oxidation II (peroxisome) in Noviherbaspirillum massiliense JC206
Subsystem of 1095769.4 (emmamglass/ProbioticsAndWomensHealth), a genome-scale metabolic model of Noviherbaspirillum massiliense JC206. It holds 3 reactions and 16 genes.
The model file names no subsystems; reactions are grouped by the subsystem or pathway that their identifiers have in BiGG, VMH, KEGG or MetaCyc, so a group may be only a fragment of its pathway.
The model names genes by KEGG entries, such as buz:AYM40_25665. These are probably homologs, not this organism's own genes.

1. Acyl-Coa Oxidase, EC 1.3.3.6
   Myristoyl-CoA + O2 -> (2E)-Tetradecenoyl-CoA + H2O2  (cytosol)
   Genes: buz:AYM40_25665 or rpa:RPA0816 or nok:FAY22_17140 or masz:C9I28_03135 or fre:Franean1_4497 or jag:GJA_2070 or drg:H9K76_07355 or hyn:F9K07_22795 or bpt:Bpet2270 or pla:Plav_0775 or nok:FAY22_02340 or ssyi:EKG83_38185

2. Acyl-Coa Oxidase, EC 1.3.3.6
   Palmitoyl-CoA + O2 -> (2E)-Hexadecenoyl-CoA + H2O2  (cytosol)
   Genes: buz:AYM40_25665 or rpa:RPA0816 or nok:FAY22_17140 or masz:C9I28_03135 or fre:Franean1_4497 or jag:GJA_2070 or drg:H9K76_07355 or hyn:F9K07_22795 or bpt:Bpet2270 or pla:Plav_0775 or nok:FAY22_02340 or ssyi:EKG83_38185

3. Acyl-Coa Oxidase, EC 1.3.3.6
   Hexanoyl-CoA + O2 -> (2E)-Hexenoyl-CoA + H2O2  (cytosol)
   Genes: buz:AYM40_25665 or rpa:RPA0816 or nok:FAY22_17140 or reh:H16_B0752 or masz:C9I28_03135 or fre:Franean1_4497 or jag:GJA_2070 or drg:H9K76_07355 or hyn:F9K07_22795 or nok:FAY22_19715 or bpt:Bpet2270 or fnu:FN1424 or gps:C427_1949 or pla:Plav_0775 or nok:FAY22_02340 or ssyi:EKG83_38185

Genes: buz:AYM40_25665, rpa:RPA0816, nok:FAY22_17140, masz:C9I28_03135, fre:Franean1_4497, jag:GJA_2070, drg:H9K76_07355, hyn:F9K07_22795, bpt:Bpet2270, pla:Plav_0775, nok:FAY22_02340, ssyi:EKG83_38185, reh:H16_B0752, nok:FAY22_19715, fnu:FN1424, gps:C427_1949